# Fatty acid metabolism - Streptomyces decoyicus
KEGG pathway sdw01212
Organism: Streptomyces decoyicus (Prokaryotes > Bacteria > Actinomycetota > Streptomyces)
Projected from a reference pathway through KEGG orthologs, so not all of it need apply to this organism.
Class: Pathway map

beta-Oxidation (module M00087, complete in this genome)
Step 1: Palmitoyl-CoA => trans-Hexadec-2-enoyl-CoA. Palmitoyl-CoA + FAD <=> trans-Hexadec-2-enoyl-CoA + FADH2 (R01279, EC 1.3.8.7, 1.3.8.8). Catalysed by acyl-CoA dehydrogenase: K7C20_07400, K7C20_28285, K7C20_33050; long-chain-acyl-CoA dehydrogenase: K7C20_13275, K7C20_30795.
Step 2: trans-Hexadec-2-enoyl-CoA <=> (S)-3-Hydroxyhexadecanoyl-CoA. (S)-3-Hydroxyhexadecanoyl-CoA <=> trans-Hexadec-2-enoyl-CoA + H2O (R04738, EC 4.2.1.17). Catalysed by enoyl-CoA hydratase: K7C20_25740; 3-hydroxyacyl-CoA dehydrogenase / enoyl-CoA hydratase / 3-hydroxybutyryl-CoA epimerase: K7C20_30805.
Step 3: (S)-3-Hydroxyhexadecanoyl-CoA <=> 3-Oxopalmitoyl-CoA. (S)-3-Hydroxyhexadecanoyl-CoA + NAD+ <=> 3-Oxopalmitoyl-CoA + NADH + H+ (R04737, EC 1.1.1.35). Catalysed by 3-hydroxyacyl-CoA dehydrogenase / enoyl-CoA hydratase / 3-hydroxybutyryl-CoA epimerase: K7C20_30805.
Step 4: 3-Oxopalmitoyl-CoA <=> Tetradecanoyl-CoA + Acetyl-CoA. Tetradecanoyl-CoA + Acetyl-CoA <=> CoA + 3-Oxopalmitoyl-CoA (R03991, EC 2.3.1.16). Catalysed by acetyl-CoA acyltransferase: K7C20_11085, K7C20_28485.
Step 5: Tetradecanoyl-CoA => trans-Tetradec-2-enoyl-CoA. Tetradecanoyl-CoA + FAD <=> trans-Tetradec-2-enoyl-CoA + FADH2 (R03990, EC 1.3.8.7, 1.3.8.8). Catalysed by acyl-CoA dehydrogenase: K7C20_07400, K7C20_28285, K7C20_33050; long-chain-acyl-CoA dehydrogenase: K7C20_13275, K7C20_30795.
Step 6: trans-Tetradec-2-enoyl-CoA <=> (S)-3-Hydroxytetradecanoyl-CoA. (S)-3-Hydroxytetradecanoyl-CoA <=> trans-Tetradec-2-enoyl-CoA + H2O (R04740, EC 4.2.1.17). Catalysed by enoyl-CoA hydratase: K7C20_25740; 3-hydroxyacyl-CoA dehydrogenase / enoyl-CoA hydratase / 3-hydroxybutyryl-CoA epimerase: K7C20_30805.
Step 7: (S)-3-Hydroxytetradecanoyl-CoA <=> 3-Oxotetradecanoyl-CoA. (S)-3-Hydroxytetradecanoyl-CoA + NAD+ <=> 3-Oxotetradecanoyl-CoA + NADH (R04739, EC 1.1.1.35). Catalysed by 3-hydroxyacyl-CoA dehydrogenase / enoyl-CoA hydratase / 3-hydroxybutyryl-CoA epimerase: K7C20_30805.
Step 8: 3-Oxotetradecanoyl-CoA <=> Lauroyl-CoA + Acetyl-CoA. Lauroyl-CoA + Acetyl-CoA <=> CoA + 3-Oxotetradecanoyl-CoA (R03858, EC 2.3.1.16). Catalysed by acetyl-CoA acyltransferase: K7C20_11085, K7C20_28485.
Step 9: Lauroyl-CoA => 2-trans-Dodecenoyl-CoA. Lauroyl-CoA + FAD <=> 2-trans-Dodecenoyl-CoA + FADH2 (R03857, EC 1.3.8.7, 1.3.8.8). Catalysed by acyl-CoA dehydrogenase: K7C20_07400, K7C20_28285, K7C20_33050; long-chain-acyl-CoA dehydrogenase: K7C20_13275, K7C20_30795.
Step 10: 2-trans-Dodecenoyl-CoA <=> (S)-3-Hydroxydodecanoyl-CoA. (S)-3-Hydroxydodecanoyl-CoA <=> 2-trans-Dodecenoyl-CoA + H2O (R04170, EC 4.2.1.17). Catalysed by enoyl-CoA hydratase: K7C20_25740; 3-hydroxyacyl-CoA dehydrogenase / enoyl-CoA hydratase / 3-hydroxybutyryl-CoA epimerase: K7C20_30805.
Step 11: (S)-3-Hydroxydodecanoyl-CoA <=> 3-Oxododecanoyl-CoA. (S)-3-Hydroxydodecanoyl-CoA + NAD+ <=> 3-Oxododecanoyl-CoA + NADH + H+ (R04741, EC 1.1.1.35). Catalysed by 3-hydroxyacyl-CoA dehydrogenase / enoyl-CoA hydratase / 3-hydroxybutyryl-CoA epimerase: K7C20_30805.
Step 12: 3-Oxododecanoyl-CoA <=> Decanoyl-CoA + Acetyl-CoA. Decanoyl-CoA + Acetyl-CoA <=> CoA + 3-Oxododecanoyl-CoA (R04742, EC 2.3.1.16). Catalysed by acetyl-CoA acyltransferase: K7C20_11085, K7C20_28485.
Step 13: Decanoyl-CoA => trans-Dec-2-enoyl-CoA. Decanoyl-CoA + FAD <=> trans-Dec-2-enoyl-CoA + FADH2 (R04754, EC 1.3.8.7, 1.3.8.8). Catalysed by acyl-CoA dehydrogenase: K7C20_07400, K7C20_28285, K7C20_33050; long-chain-acyl-CoA dehydrogenase: K7C20_13275, K7C20_30795.
Step 14: trans-Dec-2-enoyl-CoA <=> (S)-Hydroxydecanoyl-CoA. (S)-Hydroxydecanoyl-CoA <=> trans-Dec-2-enoyl-CoA + H2O (R04744, EC 4.2.1.17). Catalysed by enoyl-CoA hydratase: K7C20_25740; 3-hydroxyacyl-CoA dehydrogenase / enoyl-CoA hydratase / 3-hydroxybutyryl-CoA epimerase: K7C20_30805.
Step 15: (S)-Hydroxydecanoyl-CoA <=> 3-Oxodecanoyl-CoA. Reaction R04743. No gene is listed for this step.
Step 16: 3-Oxodecanoyl-CoA <=> Octanoyl-CoA + Acetyl-CoA. Octanoyl-CoA + Acetyl-CoA <=> CoA + 3-Oxodecanoyl-CoA (R03778, EC 2.3.1.16). Catalysed by acetyl-CoA acyltransferase: K7C20_11085, K7C20_28485.
Step 17: Octanoyl-CoA => trans-Oct-2-enoyl-CoA. Octanoyl-CoA + FAD <=> trans-Oct-2-enoyl-CoA + FADH2 (R03777, EC 1.3.8.7, 1.3.8.8). Catalysed by acyl-CoA dehydrogenase: K7C20_07400, K7C20_28285, K7C20_33050; long-chain-acyl-CoA dehydrogenase: K7C20_13275, K7C20_30795.
Step 18: trans-Oct-2-enoyl-CoA <=> (S)-3-Hydroxyoctanoyl-CoA. (S)-3-Hydroxyoctanoyl-CoA <=> trans-Oct-2-enoyl-CoA + H2O (R04746, EC 4.2.1.17). Catalysed by enoyl-CoA hydratase: K7C20_25740; 3-hydroxyacyl-CoA dehydrogenase / enoyl-CoA hydratase / 3-hydroxybutyryl-CoA epimerase: K7C20_30805.
Step 19: (S)-3-Hydroxyoctanoyl-CoA <=> 3-Oxooctanoyl-CoA. (S)-3-Hydroxyoctanoyl-CoA + NAD+ <=> 3-Oxooctanoyl-CoA + NADH + H+ (R04745, EC 1.1.1.35). Catalysed by 3-hydroxyacyl-CoA dehydrogenase / enoyl-CoA hydratase / 3-hydroxybutyryl-CoA epimerase: K7C20_30805.
Step 20: 3-Oxooctanoyl-CoA <=> Hexanoyl-CoA + Acetyl-CoA. Hexanoyl-CoA + Acetyl-CoA <=> CoA + 3-Oxooctanoyl-CoA (R04747, EC 2.3.1.16). Catalysed by acetyl-CoA acyltransferase: K7C20_11085, K7C20_28485.
Step 21: Hexanoyl-CoA => trans-Hex-2-enoyl-CoA. Hexanoyl-CoA + FAD <=> trans-Hex-2-enoyl-CoA + FADH2 (R04751, EC 1.3.8.7, 1.3.8.8). Catalysed by acyl-CoA dehydrogenase: K7C20_07400, K7C20_28285, K7C20_33050; long-chain-acyl-CoA dehydrogenase: K7C20_13275, K7C20_30795.
Step 22: trans-Hex-2-enoyl-CoA <=> (S)-Hydroxyhexanoyl-CoA. (S)-Hydroxyhexanoyl-CoA <=> trans-Hex-2-enoyl-CoA + H2O (R04749, EC 4.2.1.17). Catalysed by enoyl-CoA hydratase: K7C20_25740; 3-hydroxyacyl-CoA dehydrogenase / enoyl-CoA hydratase / 3-hydroxybutyryl-CoA epimerase: K7C20_30805.
Step 23: (S)-Hydroxyhexanoyl-CoA <=> 3-Oxohexanoyl-CoA. (S)-Hydroxyhexanoyl-CoA + NAD+ <=> 3-Oxohexanoyl-CoA + NADH + H+ (R04748, EC 1.1.1.35). Catalysed by 3-hydroxyacyl-CoA dehydrogenase / enoyl-CoA hydratase / 3-hydroxybutyryl-CoA epimerase: K7C20_30805.
Step 24: 3-Oxohexanoyl-CoA <=> Butanoyl-CoA + Acetyl-CoA. Acetyl-CoA + Butanoyl-CoA <=> CoA + 3-Oxohexanoyl-CoA (R01177, EC 2.3.1.16, 2.3.1.9). Catalysed by acetyl-CoA C-acetyltransferase: K7C20_03235, K7C20_04565, K7C20_11180, K7C20_14805, K7C20_14880, K7C20_25465, K7C20_30800; acetyl-CoA acyltransferase: K7C20_11085, K7C20_28485.
Step 25: Butanoyl-CoA <=> Crotonoyl-CoA. Butanoyl-CoA + FAD <=> FADH2 + Crotonoyl-CoA (R01175, EC 1.3.8.7). Catalysed by acyl-CoA dehydrogenase: K7C20_07400, K7C20_28285, K7C20_33050.
Step 26: Crotonoyl-CoA <=> (S)-3-Hydroxybutanoyl-CoA. (S)-3-Hydroxybutanoyl-CoA <=> Crotonoyl-CoA + H2O (R03026, EC 4.2.1.17). Catalysed by enoyl-CoA hydratase: K7C20_25740; 3-hydroxyacyl-CoA dehydrogenase / enoyl-CoA hydratase / 3-hydroxybutyryl-CoA epimerase: K7C20_30805.
Step 27: (S)-3-Hydroxybutanoyl-CoA <=> Acetoacetyl-CoA. (S)-3-Hydroxybutanoyl-CoA + NAD+ <=> Acetoacetyl-CoA + NADH + H+ (R01975, EC 1.1.1.35). Catalysed by 3-hydroxyacyl-CoA dehydrogenase / enoyl-CoA hydratase / 3-hydroxybutyryl-CoA epimerase: K7C20_30805.
Step 28: Acetoacetyl-CoA <=> Acetyl-CoA. 2 Acetyl-CoA <=> CoA + Acetoacetyl-CoA (R00238, EC 2.3.1.16, 2.3.1.9). Catalysed by acetyl-CoA C-acetyltransferase: K7C20_03235, K7C20_04565, K7C20_11180, K7C20_14805, K7C20_14880, K7C20_25465, K7C20_30800; acetyl-CoA acyltransferase: K7C20_11085, K7C20_28485.

Fatty acid biosynthesis, initiation (module M00082, partly present)
Step 1: Acetyl-CoA => Malonyl-CoA. ATP + Acetyl-CoA + HCO3- <=> ADP + Orthophosphate + Malonyl-CoA (R00742, EC 6.4.1.2). Catalysed by acetyl-CoA/propionyl-CoA/long-chain acyl-CoA carboxylase, biotin carboxylase, biotin carboxyl carrier protein: K7C20_23390.
Step 2: Malonyl-CoA => Malonyl-[acyl-carrier protein]. Malonyl-CoA + Acyl-carrier protein <=> CoA + Malonyl-[acyl-carrier protein] (R01626, EC 2.3.1.39). Catalysed by [acyl-carrier-protein] S-malonyltransferase: K7C20_11660.
Step 3: From the substrate of step 1: Acetyl-CoA => Acetyl-[acyl-carrier protein]. Reaction R01624. No gene is listed for this step.
Step 4: Acetyl-[acyl-carrier protein] + Malonyl-[acyl-carrier protein] => Acetoacetyl-[acp]. Acetyl-[acyl-carrier protein] + Malonyl-[acyl-carrier protein] <=> Acetoacetyl-[acp] + CO2 + Acyl-carrier protein (R04355, EC 2.3.1.179). Catalysed by 3-oxoacyl-[acyl-carrier-protein] synthase II: K7C20_11675, K7C20_14850, K7C20_18265, K7C20_33590.
  Alternative to steps 3-4: Acetyl-CoA + Malonyl-[acyl-carrier protein] => Acetoacetyl-[acp]. Acetyl-CoA + Malonyl-[acyl-carrier protein] <=> Acetoacetyl-[acp] + CoA + CO2 (R10707, EC 2.3.1.180). Catalysed by 3-oxoacyl-[acyl-carrier-protein] synthase III: K7C20_11665, K7C20_24855, K7C20_32690.

Further reactions
  Acetoacetyl-[acp] => (3R)-3-Hydroxybutanoyl-[acyl-carrier protein]. (3R)-3-Hydroxybutanoyl-[acyl-carrier protein] + NADP+ <=> Acetoacetyl-[acp] + NADPH + H+ (R04533, EC 1.1.1.100). Catalysed by 3-oxoacyl-[acyl-carrier protein] reductase: K7C20_03240, fabG (K7C20_04025), K7C20_07150, fabG (K7C20_08560), K7C20_08715, K7C20_15055, K7C20_24765, K7C20_27135, K7C20_28715, K7C20_29870, K7C20_33895, K7C20_34350.
  But-2-enoyl-[acyl-carrier protein] => Butyryl-[acp]. Butyryl-[acp] + NAD+ <=> But-2-enoyl-[acyl-carrier protein] + NADH + H+ (R04429, EC 1.3.1.9). Catalysed by enoyl-[acyl-carrier protein] reductase / trans-2-enoyl-CoA reductase (NAD+): fabV (K7C20_01565).
  Butyryl-[acp] + Malonyl-[acyl-carrier protein] => 3-Oxohexanoyl-[acp]. Butyryl-[acp] + Malonyl-[acyl-carrier protein] <=> 3-Oxohexanoyl-[acp] + CO2 + Acyl-carrier protein (R04952, EC 2.3.1.179). Catalysed by 3-oxoacyl-[acyl-carrier-protein] synthase II: K7C20_11675, K7C20_14850, K7C20_18265, K7C20_33590.
  3-Oxohexanoyl-[acp] => (3R)-3-Hydroxyhexanoyl-[acyl-carrier protein]. (3R)-3-Hydroxyhexanoyl-[acyl-carrier protein] + NADP+ <=> 3-Oxohexanoyl-[acp] + NADPH + H+ (R04953, EC 1.1.1.100). Catalysed by 3-oxoacyl-[acyl-carrier protein] reductase: K7C20_03240, fabG, K7C20_07150, K7C20_08715, K7C20_15055, K7C20_24765, K7C20_27135, K7C20_28715, K7C20_29870, K7C20_33895, K7C20_34350.
  trans-Hex-2-enoyl-[acp] => Hexanoyl-[acp]. Hexanoyl-[acp] + NAD+ <=> trans-Hex-2-enoyl-[acp] + NADH + H+ (R04955, EC 1.3.1.9). Catalysed by enoyl-[acyl-carrier protein] reductase / trans-2-enoyl-CoA reductase (NAD+): fabV.
  Hexanoyl-[acp] + Malonyl-[acyl-carrier protein] => 3-Oxooctanoyl-[acp]. Hexanoyl-[acp] + Malonyl-[acyl-carrier protein] <=> 3-Oxooctanoyl-[acp] + CO2 + Acyl-carrier protein (R04957, EC 2.3.1.179). Catalysed by 3-oxoacyl-[acyl-carrier-protein] synthase II: K7C20_11675, K7C20_14850, K7C20_18265, K7C20_33590.
  3-Oxooctanoyl-[acp] => (3R)-3-Hydroxyoctanoyl-[acyl-carrier protein]. (3R)-3-Hydroxyoctanoyl-[acyl-carrier protein] + NADP+ <=> 3-Oxooctanoyl-[acp] + NADPH + H+ (R04536, EC 1.1.1.100). Catalysed by 3-oxoacyl-[acyl-carrier protein] reductase: K7C20_03240, fabG, K7C20_07150, K7C20_08715, K7C20_15055, K7C20_24765, K7C20_27135, K7C20_28715, K7C20_29870, K7C20_33895, K7C20_34350.
  trans-Oct-2-enoyl-[acp] => Octanoyl-[acp]. Octanoyl-[acp] + NAD+ <=> trans-Oct-2-enoyl-[acp] + NADH + H+ (R04958, EC 1.3.1.9). Catalysed by enoyl-[acyl-carrier protein] reductase / trans-2-enoyl-CoA reductase (NAD+): fabV.
  Octanoyl-[acp] + Malonyl-[acyl-carrier protein] => 3-Oxodecanoyl-[acp]. Octanoyl-[acp] + Malonyl-[acyl-carrier protein] <=> 3-Oxodecanoyl-[acp] + CO2 + Acyl-carrier protein (R04960, EC 2.3.1.179). Catalysed by 3-oxoacyl-[acyl-carrier-protein] synthase II: K7C20_11675, K7C20_14850, K7C20_18265, K7C20_33590.
  3-Oxodecanoyl-[acp] => (3R)-3-Hydroxydecanoyl-[acyl-carrier protein]. (3R)-3-Hydroxydecanoyl-[acyl-carrier protein] + NADP+ <=> 3-Oxodecanoyl-[acp] + NADPH (R04534, EC 1.1.1.100). Catalysed by 3-oxoacyl-[acyl-carrier protein] reductase: K7C20_03240, fabG, K7C20_07150, K7C20_08715, K7C20_15055, K7C20_24765, K7C20_27135, K7C20_28715, K7C20_29870, K7C20_33895, K7C20_34350.
  trans-Dec-2-enoyl-[acp] => Decanoyl-[acp]. Decanoyl-[acp] + NAD+ <=> trans-Dec-2-enoyl-[acp] + NADH + H+ (R04961, EC 1.3.1.9). Catalysed by enoyl-[acyl-carrier protein] reductase / trans-2-enoyl-CoA reductase (NAD+): fabV.
  Decanoyl-[acp] + Malonyl-[acyl-carrier protein] => 3-Oxododecanoyl-[acp]. Decanoyl-[acp] + Malonyl-[acyl-carrier protein] <=> 3-Oxododecanoyl-[acp] + CO2 + Acyl-carrier protein (R04963, EC 2.3.1.179). Catalysed by 3-oxoacyl-[acyl-carrier-protein] synthase II: K7C20_11675, K7C20_14850, K7C20_18265, K7C20_33590.
  3-Oxododecanoyl-[acp] => (3R)-3-Hydroxydodecanoyl-[acyl-carrier protein]. (3R)-3-Hydroxydodecanoyl-[acyl-carrier protein] + NADP+ <=> 3-Oxododecanoyl-[acp] + NADPH + H+ (R04964, EC 1.1.1.100). Catalysed by 3-oxoacyl-[acyl-carrier protein] reductase: K7C20_03240, fabG, K7C20_07150, K7C20_08715, K7C20_15055, K7C20_24765, K7C20_27135, K7C20_28715, K7C20_29870, K7C20_33895, K7C20_34350.
  trans-Dodec-2-enoyl-[acp] => Dodecanoyl-[acyl-carrier protein]. Dodecanoyl-[acyl-carrier protein] + NAD+ <=> trans-Dodec-2-enoyl-[acp] + NADH + H+ (R04724, EC 1.3.1.9). Catalysed by enoyl-[acyl-carrier protein] reductase / trans-2-enoyl-CoA reductase (NAD+): fabV.
  Dodecanoyl-[acyl-carrier protein] + Malonyl-[acyl-carrier protein] => 3-Oxotetradecanoyl-[acp]. Dodecanoyl-[acyl-carrier protein] + Malonyl-[acyl-carrier protein] <=> 3-Oxotetradecanoyl-[acp] + CO2 + Acyl-carrier protein (R04726, EC 2.3.1.179). Catalysed by 3-oxoacyl-[acyl-carrier-protein] synthase II: K7C20_11675, K7C20_14850, K7C20_18265, K7C20_33590.
  3-Oxotetradecanoyl-[acp] => (3R)-3-Hydroxytetradecanoyl-[acyl-carrier protein]. (3R)-3-Hydroxytetradecanoyl-[acyl-carrier protein] + NADP+ <=> 3-Oxotetradecanoyl-[acp] + NADPH + H+ (R04566, EC 1.1.1.100). Catalysed by 3-oxoacyl-[acyl-carrier protein] reductase: K7C20_03240, fabG, K7C20_07150, K7C20_08715, K7C20_15055, K7C20_24765, K7C20_27135, K7C20_28715, K7C20_29870, K7C20_33895, K7C20_34350.
  trans-Tetradec-2-enoyl-[acp] => Tetradecanoyl-[acp]. Tetradecanoyl-[acp] + NAD+ <=> trans-Tetradec-2-enoyl-[acp] + NADH + H+ (R04966, EC 1.3.1.9). Catalysed by enoyl-[acyl-carrier protein] reductase / trans-2-enoyl-CoA reductase (NAD+): fabV.
  Tetradecanoyl-[acp] + Malonyl-[acyl-carrier protein] => 3-Oxohexadecanoyl-[acp]. Tetradecanoyl-[acp] + Malonyl-[acyl-carrier protein] <=> 3-Oxohexadecanoyl-[acp] + CO2 + Acyl-carrier protein (R04968, EC 2.3.1.179). Catalysed by 3-oxoacyl-[acyl-carrier-protein] synthase II: K7C20_11675, K7C20_14850, K7C20_18265, K7C20_33590.
  3-Oxohexadecanoyl-[acp] => (3R)-3-Hydroxypalmitoyl-[acyl-carrier protein]. (3R)-3-Hydroxypalmitoyl-[acyl-carrier protein] + NADP+ <=> 3-Oxohexadecanoyl-[acp] + NADPH + H+ (R04543, EC 1.1.1.100). Catalysed by 3-oxoacyl-[acyl-carrier protein] reductase: K7C20_03240, fabG, K7C20_07150, K7C20_08715, K7C20_15055, K7C20_24765, K7C20_27135, K7C20_28715, K7C20_29870, K7C20_33895, K7C20_34350.
  trans-Hexadec-2-enoyl-[acp] => Hexadecanoyl-[acp]. Hexadecanoyl-[acp] + NAD+ <=> trans-Hexadec-2-enoyl-[acp] + NADH + H+ (R04969, EC 1.3.1.9). Catalysed by enoyl-[acyl-carrier protein] reductase / trans-2-enoyl-CoA reductase (NAD+): fabV.
  Hexadecanoic acid => Palmitoyl-CoA. ATP + Hexadecanoic acid + CoA <=> AMP + Palmitoyl-CoA + Diphosphate (R01280, EC 6.2.1.3). Catalysed by long-chain-fatty-acid---CoA ligase: K7C20_04620, K7C20_07420, K7C20_10130, K7C20_12420, K7C20_13635, K7C20_17080, K7C20_30430, K7C20_31405, K7C20_36640.
  Hexadecanoyl-[acp] => 3-Oxostearoyl-[acp]. Hexadecanoyl-[acp] + Malonyl-[acyl-carrier protein] <=> 3-Oxostearoyl-[acp] + Acyl-carrier protein + CO2 (R07762, EC 2.3.1.179). Catalysed by 3-oxoacyl-[acyl-carrier-protein] synthase II: K7C20_11675, K7C20_14850, K7C20_18265, K7C20_33590.
  3-Oxostearoyl-[acp] => (3R)-3-Hydroxyoctadecanoyl-[acyl-carrier protein]. 3-Oxostearoyl-[acp] + NADPH + H+ <=> (3R)-3-Hydroxyoctadecanoyl-[acyl-carrier protein] + NADP+ (R07763, EC 1.1.1.100). Catalysed by 3-oxoacyl-[acyl-carrier protein] reductase: K7C20_03240, fabG, K7C20_07150, K7C20_08715, K7C20_15055, K7C20_24765, K7C20_27135, K7C20_28715, K7C20_29870, K7C20_33895, K7C20_34350.
  Links Octadecanoyl-[acyl-carrier protein] and Oleoyl-[acyl-carrier protein]. Octadecanoyl-[acyl-carrier protein] + 2 Reduced ferredoxin + Oxygen + 2 H+ <=> Oleoyl-[acyl-carrier protein] + 2 Oxidized ferredoxin + 2 H2O (R03370, EC 1.14.19.2). Catalysed by acyl-[acyl-carrier protein] desaturase: K7C20_12840.
  Links Stearoyl-CoA and Oleoyl-CoA. Stearoyl-CoA + 2 Ferrocytochrome b5 + Oxygen + 2 H+ <=> Oleoyl-CoA + 2 Ferricytochrome b5 + 2 H2O (R02222, EC 1.14.19.1). Catalysed by stearoyl-CoA desaturase (Delta-9 desaturase): K7C20_15270, K7C20_18365.

Modules complete in this genome
  beta-Oxidation, acyl-CoA synthesis (M00086)
  beta-Oxidation (M00087)

Related pathways
  Citrate cycle (TCA cycle)
